Galactose metabolism in Gardnerella vaginalis ATCC 14019
Subsystem of KBase model GCF_000159155.2, a genome-scale metabolic model of Gardnerella vaginalis ATCC 14019. It holds 5 reactions and 7 genes.
The model file names no subsystems; reactions are grouped by the subsystem or pathway that their identifiers have in BiGG, VMH, KEGG or MetaCyc, so a group may be only a fragment of its pathway.

- UDP-glucose <=> UDP-galactose in the cytosol. UDPglucose 4-epimerase (EC 5.1.3.2), encoded by HMPREF0421_21174 and HMPREF0421_20404.
- UDP-galactose <=> UDP-D-galacto-1,4-furanose in the cytosol. UDP-D-galactopyranose furanomutase (EC 5.4.99.9), encoded by HMPREF0421_20414.
- UTP + D-Galactose 1-phosphate <=> PPi + UDP-galactose in the cytosol. UTP:alpha-D-galactose-1-phosphate uridylyltransferase (EC 2.7.7.10), encoded by HMPREF0421_21183 and HMPREF0421_21097.
- H2O + Sucrose => D-Glucose + D-Fructose in the cytosol. sucrose glucohydrolase (EC 3.2.1.10, 3.2.1.20, 3.2.1.48), encoded by HMPREF0421_20204.
- ATP + Galactose <=> ADP + H+ + D-Galactose 1-phosphate in the cytosol. ATP:D-galactose 1-phosphotransferase (EC 2.7.1.6), encoded by HMPREF0421_21182.